# De Novo Triacylglycerol Biosynthesis TG(18:1(11Z)/20:5(5Z,8Z,11Z,14Z,17Z)/20:5(5Z,8Z,11Z,14Z,17Z)) (SMP0075071, PW076087)

Organism: Bos taurus
Category: Metabolic

## Description
A triglyceride (TG, triacylglycerol, TAG, or triacylglyceride) is an ester derived from glycerol and three fatty acids. Triglycerides are the main constituents of body fat in humans and other animals, as well as vegetable fat. They are also present in the blood to enable the bidirectional transference of adipose fat and blood glucose from the liver, and are a major component of human skin oils (Wikipedia). De novo biosynthesis of triglycerides is also known as the phosphatidic acid pathway, and it is mainly associated with the liver and adipose tissue. All membrane-localized enzymes are coloured dark green in the image. First, dihydroxyacetone phosphate (or glycerone phosphate) from glycolysis is used by the cytosolic enzyme glycerol-3-phosphate dehydrogenase [NAD(+)] to synthesize sn-glycerol 3-phosphate. Second, the mitochondrial outer membrane enzyme glycerol-3-phosphate acyltransferase esterifies an acyl-group to the sn-1 position of sn-glycerol 3-phosphate to form 1-acyl-sn-glycerol 3-phosphate (lysophosphatidic acid or LPA). The next three steps are localized to the endoplasmic reticulum membrane. The enzyme 1-acyl-sn-glycerol-3-phosphate acyltransferase converts LPA into phosphatidic acid (1,2-diacyl-sn-glycerol 3-phosphate) by esterifying an acyl-group to the sn-2 position of the glycerol backbone. Next, magnesium-dependent phosphatidate phosphatase catalyzes the conversion of phosphatidic acid into diacylglycerol. Last, the enzyme diacylglycerol O-acyltransferase synthesizes triacylglycerol from diacylglycerol and a fatty acyl-CoA.

## Reactions and transport
1. NADH + Dihydroxyacetone phosphate + Hydrogen Ion => NAD + Glycerol 3-phosphate; enzyme: Glycerol-3-phosphate dehydrogenase [NAD(+)], cytoplasmic (GPD1)
2. Glycerol 3-phosphate + cis-Vaccenoyl-CoA => Coenzyme A + LPA(18:1(11Z)/0:0); enzyme: Dihydroxyacetone phosphate acyltransferase (GNPAT)
3. Transport: LPA(18:1(11Z)/0:0) [Mitochondrial Outer Membrane] => LPA(18:1(11Z)/0:0) [Endoplasmic Reticulum Membrane]
4. Eicosapentaenoyl-CoA + LPA(18:1(11Z)/0:0) => Coenzyme A + PA(18:1(11Z)/20:5(5Z,8Z,11Z,14Z,17Z)); enzyme: 1-acyl-sn-glycerol-3-phosphate acyltransferase alpha (AGPAT1)
5. Water + PA(18:1(11Z)/20:5(5Z,8Z,11Z,14Z,17Z)) => DG(18:1(11Z)/20:5(5Z,8Z,11Z,14Z,17Z)/0:0) + Phosphate; enzyme: Lipin 1 (LPIN1)
6. Eicosapentaenoyl-CoA + DG(18:1(11Z)/20:5(5Z,8Z,11Z,14Z,17Z)/0:0) => Coenzyme A + TG(18:1(11Z)/20:5(5Z,8Z,11Z,14Z,17Z)/20:5(5Z,8Z,11Z,14Z,17Z)); enzyme: Diacylglycerol O-acyltransferase 1 (DGAT1)

## Linked pathways
Glycolysis via Dihydroxyacetone phosphate

## Proteins
Glycerol-3-phosphate dehydrogenase [NAD(+)], cytoplasmic (GPD1, Q5EA88); Dihydroxyacetone phosphate acyltransferase (GNPAT, A4IF87); Lipin 1 (LPIN1, E1BPE8); Diacylglycerol O-acyltransferase 1 (DGAT1, Q8MK44); 1-acyl-sn-glycerol-3-phosphate acyltransferase alpha (AGPAT1, Q95JH2)

## Metabolites
Coenzyme A; DG(18:1(11Z)/20:5(5Z,8Z,11Z,14Z,17Z)/0:0); Dihydroxyacetone phosphate; Eicosapentaenoyl-CoA; Glycerol 3-phosphate; Hydrogen Ion; LPA(18:1(11Z)/0:0); NAD; NADH; PA(18:1(11Z)/20:5(5Z,8Z,11Z,14Z,17Z)); Phosphate; TG(18:1(11Z)/20:5(5Z,8Z,11Z,14Z,17Z)/20:5(5Z,8Z,11Z,14Z,17Z)); Water; cis-Vaccenoyl-CoA